Pathway: Teichoic acid biosynthesis - Halomonas sp. 1513
KEGG pathway halo00552
Organism: Halomonas sp. 1513 (Prokaryotes > Bacteria > other Gammaproteobacteria > Halomonas)
The steps and any description are KEGG's general ones. This genome's genes are matched to them by orthology.
Class: Metabolism > Glycan biosynthesis and metabolism

[Reactions]
  di-trans,poly-cis-Undecaprenyl diphosphate => di-trans,poly-cis-Undecaprenyl phosphate. di-trans,poly-cis-Undecaprenyl diphosphate + H2O <=> di-trans,poly-cis-Undecaprenyl phosphate + Orthophosphate (R05627, EC 3.6.1.27). Catalysed by undecaprenyl-diphosphatase: BWR19_18770; undecaprenyl-diphosphatase: BWR19_18750.
  CDP-glycerol + 4-O-[(2R)-1-Glycerophospho]-N-acetyl-beta-D-mannosaminyl-(1->4)-N-acetyl-alpha-D-glucosaminyl-diphospho-ditrans,octacis-undecaprenol => PolyGroP-WTA. n CDP-glycerol + 4-O-[(2R)-1-Glycerophospho]-N-acetyl-beta-D-mannosaminyl-(1->4)-N-acetyl-alpha-D-glucosaminyl-diphospho-ditrans,octacis-undecaprenol <=> n CMP + PolyGroP-WTA (R12861, EC 2.7.8.12). Catalysed by CDP-glycerol glycerophosphotransferase: BWR19_08400.
  UDP-N-acetyl-alpha-D-glucosamine => UDP-2-acetamido-4-dehydro-2,6-dideoxyglucose. UDP-N-acetyl-alpha-D-glucosamine <=> UDP-2-acetamido-4-dehydro-2,6-dideoxyglucose + H2O (R10266, EC 4.2.1.135). Catalysed by UDP-N-acetylglucosamine 4,6-dehydratase: BWR19_07185, BWR19_10065.
  UDP-D-glucose + 1,2-Diacyl-sn-glycerol => alpha-Glc-DAG. UDP-D-glucose + 1,2-Diacyl-sn-glycerol <=> UDP + alpha-Glc-DAG (R12902, EC 2.4.1.337). Catalysed by 1,2-diacylglycerol 3-alpha-glucosyltransferase: BWR19_06490.
